One subsystem of Path2Models BMID000000140662, a genome-scale metabolic model of Clostridium botulinum (strain Langeland / NCTC 10281 / Type F): 2 reactions and 5 genes.
The model assigns no subsystems; reactions are grouped by the KEGG pathway of their KEGG reaction, so a group may be only a fragment of its pathway. Arrows are two-way because the pipeline did not curate directions.

1. acetaldehyde:NAD+ oxidoreductase (CoA-acetylating), EC 1.2.1.10
   H(+) + NADH(2-) + acetyl-CoA(4-) <=> CoA + acetaldehyde + NAD(+)  (intracellular)
   Genes: CLI_0416 or CLI_2151 or MetaCyc_GJIE_1164_MONOMER or MetaCyc_GJIE_2134_MONOMER or MetaCyc_GJIE_2123_MONOMER

2. 4-Oxalocrotonate carboxy-lyase, EC 4.1.1.77
   H(+) + (3E)-2-oxohex-3-enedioate <=> CO(2) + 2-Hydroxy-2,4-pentadienoate  (intracellular)

Subsystem: Dioxin degradation